One subsystem of S35_minglc_871_04-11-2021 (andreas-wagner-uzh/community-assembly-2022), a genome-scale metabolic model of an organism or community that the file does not name: 6 reactions.
The model file names no subsystems; reactions are grouped by the subsystem or pathway that their identifiers have in BiGG, VMH, KEGG or MetaCyc, so a group may be only a fragment of its pathway.

1. 1-Aminocyclopropane-1-carboxylate endolyase (deaminating)
   H2O + 1-Aminocyclopropane-1-carboxylate <=> NH3 + 2-Oxobutyrate  (cytosol)

2. 3-Oxopropanoate:NADP+ oxidoreductase (decarboxylating,
   NADP + CoA + 3-Oxopropanoate <=> NADPH + H+ + Malonyl-CoA  (cytosol)

3. Malonyl-CoA:pyruvate carboxyltransferase
   Pyruvate + Malonyl-CoA <=> Acetyl-CoA + Oxaloacetate  (cytosol)

4. rxn03368
   NADP + 3-Hydroxypropanoyl-CoA <=> NADPH + H+ + 3-Oxopropionyl-CoA  (cytosol)

5. Propanoate:CoA ligase (AMP-forming)
   ATP + ppa <=> PPi + Propionyladenylate  (cytosol)

6. Lactoyl-CoA hydro-lyase
   H2O + Acrylyl-CoA => Lactoyl-CoA  (cytosol)

Subsystem: Propanoate metabolism